Phenylalanine metabolism in Streptococcus mutans 4SM1
Subsystem of AGORA2 Streptococcus mutans 4SM1, a genome-scale metabolic model of Streptococcus mutans 4SM1, version 2.01. It holds 12 reactions and 20 genes.

reaction | equation | compartment | EC | gene rule | PMID
3-deoxy-D-arabino-heptulosonate 7-phosphate synthetase | D-Erythrose 4-phosphate + H2O + Phosphoenolpyruvate → 2-Dehydro-3-deoxy-D-arabino-heptonate 7-phosphate + phosphate | cytosol | 4.1.2.15 | SMU22_RS02175 and unknown genes | -
3-dehydroquinate synthase | 2-Dehydro-3-deoxy-D-arabino-heptonate 7-phosphate → 3-Dehydroquinate + phosphate | cytosol | 4.2.3.4 | WP_002266039.1 or SMU22_RS01835 | -
3-dehydroquinate dehydratase, irreversible | 3-Dehydroquinate → 3-Dehydroshikimate + H2O | cytosol | 4.2.1.10 | SMU22_RS01845 or WP_002272410.1 | -
shikimate dehydrogenase | 3-Dehydroshikimate + H+ + NADPH ⇌ NADP+ + Shikimate | cytosol | 1.1.1.25 | SMU22_RS01840 or WP_002272688.1 | -
shikimate kinase | ATP + Shikimate → ADP + H+ + Shikimate 5-phosphate | cytosol | 2.7.1.71 | 857150.3.1535_1.peg | -
3-phosphoshikimate 1-carboxyvinyltransferase | Phosphoenolpyruvate + Shikimate 5-phosphate ⇌ 5-O-(1-Carboxyvinyl)-3-phosphoshikimate + phosphate | cytosol | 2.5.1.19 | 857150.3.1534_6.peg | -
chorismate synthase | 5-O-(1-Carboxyvinyl)-3-phosphoshikimate → chorismate + phosphate | cytosol | 4.2.3.5 | 857150.3.1531_9.peg | -
chorismate mutase | chorismate → Prephenate | cytosol | 5.4.99.5 | 857150.3.182_10.peg or 857150.3.982_10.peg | -
L-arogenate:2-oxoglutarate aminotransferase | L-Arogenate + Oxaloacetate ⇌ L-aspartate + Prephenate | cytosol | 2.6.1.57 | 857150.3.1083_21.peg or 857150.3.1673_21.peg or 857150.3.1775_21.peg or 857150.3.198_20.peg or 857150.3.657_18.peg | -
prephenate dehydratase | H+ + Prephenate → CO2 + H2O + keto-phenylpyruvate | cytosol | 4.2.1.51 | 857150.3.1536_13.peg | -
Phenylalanine Transaminase | 2-Oxoglutarate + L-phenylalanine ⇌ L-glutamate + keto-phenylpyruvate | cytosol | 2.6.1.1, 2.6.1.42, 2.6.1.5, 2.6.1.57, 2.6.1.58, 2.6.1.9 | 857150.3.1083_21.peg or 857150.3.1673_21.peg or 857150.3.1775_21.peg or 857150.3.198_20.peg or 857150.3.657_18.peg | -
L-Phenylalanine Carboxy-Lyase | H+ + L-phenylalanine → CO2 + 2-phenylethanamine | cytosol | 4.1.1.28, 4.1.1.53 | ppc or SMU22_RS03575 | -